# Thiamine metabolism - Bacillus sp. JS
KEGG pathway bjs00730
Organism: Bacillus sp. JS (Prokaryotes > Bacteria > Bacilli > Bacillus)
Derived from the reference map by orthology, which does not show that the pathway is active here.
Class: Metabolism > Metabolism of cofactors and vitamins

Thiamine biosynthesis, prokaryotes, AIR (+ DXP/glycine) => TMP/TPP (module M00895, complete in this genome):
(1) Sulfur-carrier protein => Adenylyl-[sulfur-carrier protein]. Sulfur-carrier protein + ATP <=> Adenylyl-[sulfur-carrier protein] + Diphosphate (R07459, EC 2.7.7.73). Catalysed by sulfur carrier protein ThiS adenylyltransferase: MY9_1275.
(2) Adenylyl-[sulfur-carrier protein] => Thiocarboxy-[sulfur-carrier protein]. [Enzyme]-S-sulfanylcysteine + Adenylyl-[sulfur-carrier protein] + Reduced acceptor <=> AMP + Thiocarboxy-[sulfur-carrier protein] + [Enzyme]-cysteine + Acceptor (R07461, EC 2.8.1.4). Catalysed by tRNA uracil 4-sulfurtransferase: MY9_2958.
(3) New starting compound: Glycine => Iminoglycine. Glycine + Oxygen <=> Iminoglycine + Hydrogen peroxide (R07463, EC 1.4.3.19). Catalysed by glycine oxidase: MY9_1272.
(4) 1-Deoxy-D-xylulose 5-phosphate + Iminoglycine + Thiocarboxy-[sulfur-carrier protein] => 2-[(2R,5Z)-2-Carboxy-4-methylthiazol-5(2H)-ylidene]ethyl phosphate. 1-Deoxy-D-xylulose 5-phosphate + Iminoglycine + Thiocarboxy-[sulfur-carrier protein] <=> 2-[(2R,5Z)-2-Carboxy-4-methylthiazol-5(2H)-ylidene]ethyl phosphate + Sulfur-carrier protein + 2 H2O (R10247, EC 2.8.1.10). Catalysed by thiazole synthase: MY9_1274.
(5) 2-[(2R,5Z)-2-Carboxy-4-methylthiazol-5(2H)-ylidene]ethyl phosphate <=> 2-(2-Carboxy-4-methylthiazol-5-yl)ethyl phosphate (R09977, EC 5.3.99.10). Catalysed by thiazole tautomerase (transcriptional regulator TenI): MY9_1271.
(6) New starting compound: Aminoimidazole ribotide => 4-Amino-2-methyl-5-(phosphooxymethyl)pyrimidine. Aminoimidazole ribotide + S-Adenosyl-L-methionine <=> 4-Amino-2-methyl-5-(phosphooxymethyl)pyrimidine + 5'-Deoxyadenosine + L-Methionine + Formate + CO (R03472, EC 4.1.99.17). Catalysed by phosphomethylpyrimidine synthase: MY9_0970.
(7) 4-Amino-2-methyl-5-(phosphooxymethyl)pyrimidine => 4-Amino-5-hydroxymethyl-2-methylpyrimidine diphosphate. ATP + 4-Amino-2-methyl-5-(phosphooxymethyl)pyrimidine <=> ADP + 4-Amino-5-hydroxymethyl-2-methylpyrimidine diphosphate (R04509, EC 2.7.4.7). Catalysed by hydroxymethylpyrimidine/phosphomethylpyrimidine kinase: MY9_1276.
(8) 4-Amino-5-hydroxymethyl-2-methylpyrimidine diphosphate + 2-(2-Carboxy-4-methylthiazol-5-yl)ethyl phosphate => Thiamin monophosphate. 4-Amino-5-hydroxymethyl-2-methylpyrimidine diphosphate + 2-(2-Carboxy-4-methylthiazol-5-yl)ethyl phosphate <=> Thiamin monophosphate + Diphosphate + CO2 (R10712, EC 2.5.1.3). Catalysed by thiamine-phosphate pyrophosphorylase: MY9_3924.
(9) Thiamin monophosphate => Thiamin diphosphate. ATP + Thiamin monophosphate <=> ADP + Thiamin diphosphate (R00617, EC 2.7.4.16). Catalysed by thiamine-monophosphate kinase: MY9_0653.

Thiamine salvage pathway, HMP/HET => TMP (module M00899, complete in this genome):
(1) 5-(2-Hydroxyethyl)-4-methylthiazole => 4-Methyl-5-(2-phosphooxyethyl)thiazole. ATP + 5-(2-Hydroxyethyl)-4-methylthiazole <=> ADP + 4-Methyl-5-(2-phosphooxyethyl)thiazole (R04448, EC 2.7.1.50). Catalysed by hydroxyethylthiazole kinase: MY9_3925.
(2) New starting compound: 4-Amino-5-hydroxymethyl-2-methylpyrimidine => 4-Amino-2-methyl-5-(phosphooxymethyl)pyrimidine. ATP + 4-Amino-5-hydroxymethyl-2-methylpyrimidine <=> ADP + 4-Amino-2-methyl-5-(phosphooxymethyl)pyrimidine (R03471, EC 2.7.1.49). Catalysed by hydroxymethylpyrimidine/phosphomethylpyrimidine kinase: MY9_1276.
(3) 4-Amino-2-methyl-5-(phosphooxymethyl)pyrimidine => 4-Amino-5-hydroxymethyl-2-methylpyrimidine diphosphate. Reaction R04509 (MY9_1276), as in step 7 of module M00895.
(4) 4-Amino-5-hydroxymethyl-2-methylpyrimidine diphosphate + 4-Methyl-5-(2-phosphooxyethyl)thiazole => Thiamin monophosphate. 4-Amino-5-hydroxymethyl-2-methylpyrimidine diphosphate + 4-Methyl-5-(2-phosphooxyethyl)thiazole <=> Diphosphate + Thiamin monophosphate (R03223, EC 2.5.1.3). Catalysed by thiamine-phosphate pyrophosphorylase: MY9_3924.

Further reactions:
  Thiamin monophosphate => Thiamine. Thiamin monophosphate + H2O <=> Thiamine + Orthophosphate (R02135, EC 3.1.3.1, 3.1.3.100). Catalysed by alkaline phosphatase: MY9_0636, MY9_1037; ribosome biogenesis GTPase / thiamine phosphate phosphatase: MY9_1724.
  Thiamine => Thiamin diphosphate. ATP + Thiamine <=> AMP + Thiamin diphosphate (R00619, EC 2.7.6.2). Catalysed by thiamine pyrophosphokinase: MY9_1726.
  Thiamin diphosphate => Thiamin monophosphate. Thiamin diphosphate + H2O <=> Thiamin monophosphate + Orthophosphate (R00615, EC 3.6.1.-). Catalysed by ribosome biogenesis GTPase / thiamine phosphate phosphatase: MY9_1724.
  Thiamin diphosphate => Thiamin triphosphate. Thiamin diphosphate + ADP <=> Thiamin triphosphate + AMP (R11319, EC 2.7.4.3). Catalysed by adenylate kinase: MY9_0137.
  Thiamine => 4-Amino-5-hydroxymethyl-2-methylpyrimidine + 5-(2-Hydroxyethyl)-4-methylthiazole. Thiamine + H2O <=> 4-Amino-5-hydroxymethyl-2-methylpyrimidine + 5-(2-Hydroxyethyl)-4-methylthiazole + H+ (R02133, EC 3.5.99.2). Catalysed by thiaminase (transcriptional activator TenA): MY9_1270.
  N-Formyl-4-amino-5-aminomethyl-2-methylpyrimidine => 4-Amino-5-aminomethyl-2-methylpyrimidine. N-Formyl-4-amino-5-aminomethyl-2-methylpyrimidine + H2O <=> 4-Amino-5-aminomethyl-2-methylpyrimidine + Formate (R11313, EC 3.5.1.-). Catalysed by formylaminopyrimidine deformylase: MY9_1679.
  4-Amino-5-aminomethyl-2-methylpyrimidine => 4-Amino-5-hydroxymethyl-2-methylpyrimidine. 4-Amino-5-aminomethyl-2-methylpyrimidine + H2O <=> 4-Amino-5-hydroxymethyl-2-methylpyrimidine + Ammonia (R09993, EC 3.5.99.2). Catalysed by thiaminase (transcriptional activator TenA): MY9_1270.
  D-Glyceraldehyde 3-phosphate + Pyruvate => 1-Deoxy-D-xylulose 5-phosphate. Pyruvate + D-Glyceraldehyde 3-phosphate <=> 1-Deoxy-D-xylulose 5-phosphate + CO2 (R05636, EC 2.2.1.7). Catalysed by 1-deoxy-D-xylulose-5-phosphate synthase: MY9_2448.
  [Enzyme]-cysteine + L-Cysteine => [Enzyme]-S-sulfanylcysteine. [Enzyme]-cysteine + L-Cysteine <=> [Enzyme]-S-sulfanylcysteine + L-Alanine (R07460, EC 2.8.1.7). Catalysed by cysteine desulfurase: MY9_2731, MY9_2771, MY9_2959.

Modules complete in this genome:
  Thiamine salvage pathway, HMP/HET => TMP (M00899)
  Thiamine biosynthesis, prokaryotes, AIR (+ DXP/glycine) => TMP/TPP (M00895)
